1262875.0 (lanl/friendlyNets): Glyoxylate and dicarboxylate metabolism
Organism: Eggerthella sp. CAG:209
5 reactions and 6 genes.
The model file names no subsystems; reactions are grouped by the subsystem or pathway that their identifiers have in BiGG, VMH, KEGG or MetaCyc, so a group may be only a fragment of its pathway.

reaction | equation | compartment | EC | gene rule | PMID
rxn00245_c0: (R,R)-tartrate hydro-lyase (oxaloacetate-forming) | Tartrate → H2O + Oxaloacetate | cytosol | 4.2.1.32 | CDB33106.1 or CDB33105.1 | -
rxn00980_c0: 2-Phosphoglycolate phosphohydrolase | 2-Phosphoglycolate + H2O → Glycolate + Phosphate | cytosol | 3.1.3.18 | CDB33961.1 | -
rxn00336_c0: isocitrate glyoxylate-lyase (succinate-forming) | Isocitrate → Succinate + Glyoxalate | cytosol | 4.1.3.1 | - | -
rxn00691_c0: 10-Formyltetrahydrofolate amidohydrolase | H2O + 10-Formyltetrahydrofolate → Formate + H+ + Tetrahydrofolate | cytosol | 3.5.1.10 | - | -
rxn00371_c0: Formate:NAD+ oxidoreductase | NAD + Formate → NADH + CO2 | cytosol | 1.17.1.9, 1.2.1.2 | CDB33743.1 or CDB33744.1 or CDB33765.1 | -